Microbial metabolism in diverse environments - Polynucleobacter ibericus
KEGG pathway piu01120
Organism: Polynucleobacter ibericus (Prokaryotes > Bacteria > Betaproteobacteria > Polynucleobacter)
Derived from the reference map by orthology, which does not show that the pathway is active here.
Class: Pathway map

Pentose phosphate pathway, non-oxidative phase, fructose-6P => ribose-5P (module M00007, complete in this genome)
1) D-Fructose 6-phosphate + D-Glyceraldehyde 3-phosphate <=> D-Erythrose 4-phosphate + D-Xylulose 5-phosphate (R01067, EC 2.2.1.1). Catalysed by transketolase: tkt (AOC20_01210).
2) D-Erythrose 4-phosphate + D-Fructose 6-phosphate <=> Sedoheptulose 7-phosphate + D-Glyceraldehyde 3-phosphate. Sedoheptulose 7-phosphate + D-Glyceraldehyde 3-phosphate <=> D-Erythrose 4-phosphate + D-Fructose 6-phosphate (R08575, EC 2.2.1.2). Catalysed by transaldolase: tal (AOC20_03465).
3) Sedoheptulose 7-phosphate + D-Glyceraldehyde 3-phosphate <=> D-Ribose 5-phosphate + D-Xylulose 5-phosphate (R01641, EC 2.2.1.1). Catalysed by transketolase: tkt.
4) D-Xylulose 5-phosphate <=> D-Ribulose 5-phosphate. D-Ribulose 5-phosphate <=> D-Xylulose 5-phosphate (R01529, EC 5.1.3.1). Catalysed by ribulose-phosphate 3-epimerase: rpe (AOC20_00820).
5) D-Ribulose 5-phosphate <=> D-Ribose 5-phosphate. D-Ribose 5-phosphate <=> D-Ribulose 5-phosphate (R01056, EC 5.3.1.6). Catalysed by ribose 5-phosphate isomerase A: rpiA (AOC20_03470).

Reductive pentose phosphate cycle (Calvin cycle) (module M00165, partly present)
1) CO2 + D-Ribulose 1,5-bisphosphate <=> 3-Phospho-D-glycerate. Reaction R00024. No gene is listed for this step.
2) 3-Phospho-D-glycerate <=> 3-Phospho-D-glyceroyl phosphate. ATP + 3-Phospho-D-glycerate <=> ADP + 3-Phospho-D-glyceroyl phosphate (R01512, EC 2.7.2.3). Catalysed by phosphoglycerate kinase: AOC20_08415.
3) 3-Phospho-D-glyceroyl phosphate <=> D-Glyceraldehyde 3-phosphate. D-Glyceraldehyde 3-phosphate + Orthophosphate + NAD+ <=> 3-Phospho-D-glyceroyl phosphate + NADH + H+ (R01061, EC 1.2.1.12). Catalysed by glyceraldehyde 3-phosphate dehydrogenase (phosphorylating): gap (AOC20_01215).
4) D-Glyceraldehyde 3-phosphate <=> Glycerone phosphate (R01015, EC 5.3.1.1). Catalysed by triosephosphate isomerase (TIM): AOC20_05140.
5) D-Glyceraldehyde 3-phosphate + Glycerone phosphate <=> D-Fructose 1,6-bisphosphate. D-Fructose 1,6-bisphosphate <=> Glycerone phosphate + D-Glyceraldehyde 3-phosphate (R01068, EC 4.1.2.13). Catalysed by fructose-bisphosphate aldolase, class II: AOC20_08405.
6) D-Fructose 1,6-bisphosphate <=> D-Fructose 6-phosphate. D-Fructose 1,6-bisphosphate + H2O <=> D-Fructose 6-phosphate + Orthophosphate (R00762, EC 3.1.3.11). Catalysed by fructose-1,6-bisphosphatase I: AOC20_06495.
7) D-Fructose 6-phosphate + D-Glyceraldehyde 3-phosphate <=> D-Erythrose 4-phosphate + D-Xylulose 5-phosphate. Reaction R01067 (tkt), as in step 1 of module M00007.
8) D-Erythrose 4-phosphate + Glycerone phosphate <=> Sedoheptulose 1,7-bisphosphate. Sedoheptulose 1,7-bisphosphate <=> Glycerone phosphate + D-Erythrose 4-phosphate (R01829, EC 4.1.2.13). Catalysed by fructose-bisphosphate aldolase, class II: AOC20_08405.
9) From the product of step 7: D-Erythrose 4-phosphate + D-Fructose 6-phosphate <=> Sedoheptulose 7-phosphate + D-Glyceraldehyde 3-phosphate. Reaction R08575 (tal), as in step 2 of module M00007.
10) From the product of step 8: Sedoheptulose 1,7-bisphosphate <=> Sedoheptulose 7-phosphate. Reaction R01845. No gene is listed for this step.
11) Sedoheptulose 7-phosphate + D-Glyceraldehyde 3-phosphate <=> D-Ribose 5-phosphate + D-Xylulose 5-phosphate. Reaction R01641 (tkt), as in step 3 of module M00007.
12) D-Ribose 5-phosphate <=> D-Ribulose 5-phosphate. Reaction R01056 (rpiA), as in step 5 of module M00007.
13) From the product of step 11: D-Xylulose 5-phosphate <=> D-Ribulose 5-phosphate. Reaction R01529 (rpe), as in step 4 of module M00007.
14) D-Ribulose 5-phosphate <=> D-Ribulose 1,5-bisphosphate. Reaction R01523. No gene is listed for this step.

Reductive citrate cycle (Arnon-Buchanan cycle) (module M00173, partly present)
1) Acetyl-CoA <=> Pyruvate. Reaction R01196 or R10866. No gene is listed for this step.
2) Pyruvate <=> Phosphoenolpyruvate. ATP + Pyruvate + H2O <=> AMP + Phosphoenolpyruvate + Orthophosphate (R00199, EC 2.7.9.2). Catalysed by pyruvate, water dikinase: ppsA (AOC20_02705).
3) Phosphoenolpyruvate <=> Oxaloacetate. Reaction R00345. No gene is listed for this step.
4) Oxaloacetate <=> (S)-Malate. (S)-Malate + NAD+ <=> Oxaloacetate + NADH + H+ (R00342, EC 1.1.1.37). Catalysed by malate dehydrogenase: AOC20_03690.
5) (S)-Malate <=> Fumarate. (S)-Malate <=> Fumarate + H2O (R01082, EC 4.2.1.2). Catalysed by fumarate hydratase, class I: AOC20_05635.
6) Fumarate <=> Succinate. Quinone + Succinate <=> Hydroquinone + Fumarate (R02164, EC 1.3.5.1). Catalysed by succinate dehydrogenase flavoprotein subunit: AOC20_03710; succinate dehydrogenase iron-sulfur subunit: AOC20_03715; succinate dehydrogenase cytochrome b subunit: sdhC (AOC20_03700); succinate dehydrogenase membrane anchor subunit: sdhD (AOC20_03705).
7) Succinate <=> Succinyl-CoA. ATP + Succinate + CoA <=> ADP + Orthophosphate + Succinyl-CoA (R00405, EC 6.2.1.5). Catalysed by succinyl-CoA synthetase alpha subunit: sucD (AOC20_08485); succinyl-CoA synthetase beta subunit: sucC (AOC20_08490).
8) Succinyl-CoA <=> 2-Oxoglutarate. Reaction R01197. No gene is listed for this step.
9) 2-Oxoglutarate <=> Isocitrate. Isocitrate + NADP+ <=> 2-Oxoglutarate + CO2 + NADPH + H+ (R00267, EC 1.1.1.42). Catalysed by isocitrate dehydrogenase: AOC20_01970.
10) Isocitrate <=> cis-Aconitate. Isocitrate <=> cis-Aconitate + H2O (R01900, EC 4.2.1.3). Catalysed by aconitate hydratase 2 / 2-methylisocitrate dehydratase: AOC20_04675.
11) cis-Aconitate <=> Citrate. Citrate <=> cis-Aconitate + H2O (R01325, EC 4.2.1.3). Catalysed by aconitate hydratase 2 / 2-methylisocitrate dehydratase: AOC20_04675.
12) Citrate <=> (3S)-Citryl-CoA. Reaction R01322. No gene is listed for this step.
13) (3S)-Citryl-CoA <=> Oxaloacetate + Acetyl-CoA. Reaction R00354. No gene is listed for this step.

Pentose phosphate pathway (Pentose phosphate cycle) (module M00004, partly present)
1) beta-D-Glucose 6-phosphate <=> D-Glucono-1,5-lactone 6-phosphate. Reaction R02736 or R10907. No gene is listed for this step.
2) D-Glucono-1,5-lactone 6-phosphate <=> 6-Phospho-D-gluconate. Reaction R02035. No gene is listed for this step.
3) 6-Phospho-D-gluconate <=> D-Ribulose 5-phosphate. Reaction R01528 or R10221. No gene is listed for this step.
4) D-Ribulose 5-phosphate <=> D-Xylulose 5-phosphate. Reaction R01529 (rpe), as in step 4 of module M00007.
5) From the product of step 3: D-Ribulose 5-phosphate <=> D-Ribose 5-phosphate. Reaction R01056 (rpiA), as in step 5 of module M00007.
6) D-Ribose 5-phosphate + D-Xylulose 5-phosphate <=> Sedoheptulose 7-phosphate + D-Glyceraldehyde 3-phosphate. Reaction R01641 (tkt), as in step 3 of module M00007.
7) Sedoheptulose 7-phosphate + D-Glyceraldehyde 3-phosphate <=> D-Erythrose 4-phosphate + D-Fructose 6-phosphate. Reaction R08575 (tal), as in step 2 of module M00007.
8) D-Erythrose 4-phosphate + D-Xylulose 5-phosphate <=> D-Fructose 6-phosphate + D-Glyceraldehyde 3-phosphate. Reaction R01067 (tkt), as in step 1 of module M00007.
9) D-Fructose 6-phosphate <=> alpha-D-Glucose 6-phosphate. alpha-D-Glucose 6-phosphate <=> D-Fructose 6-phosphate (R13199, EC 5.3.1.9). Catalysed by glucose-6-phosphate isomerase: pgi (AOC20_05365).
10) alpha-D-Glucose 6-phosphate <=> beta-D-Glucose 6-phosphate (R02739, EC 5.3.1.9). Catalysed by glucose-6-phosphate isomerase: pgi.

Formaldehyde assimilation, serine pathway (module M00346, partly present)
1) Glycine <=> L-Serine. 5,10-Methylenetetrahydrofolate + Glycine + H2O <=> Tetrahydrofolate + L-Serine (R00945, EC 2.1.2.1). Catalysed by glycine hydroxymethyltransferase: AOC20_01475.
2) L-Serine <=> Hydroxypyruvate. L-Serine + Glyoxylate <=> Hydroxypyruvate + Glycine (R00588, EC 2.6.1.45). Catalysed by alanine-glyoxylate transaminase / serine-glyoxylate transaminase / serine-pyruvate transaminase: AOC20_06825.
3) Hydroxypyruvate <=> D-Glycerate. D-Glycerate + NAD+ <=> Hydroxypyruvate + NADH + H+ (R01388, EC 1.1.1.81). Catalysed by glyoxylate/hydroxypyruvate/2-ketogluconate reductase: AOC20_02070.
4) D-Glycerate <=> 2-Phospho-D-glycerate. D-Glycerate + ATP <=> 2-Phospho-D-glycerate + ADP (R08572, EC 2.7.1.165). Catalysed by glycerate 2-kinase: AOC20_08735.
5) 2-Phospho-D-glycerate <=> Phosphoenolpyruvate. 2-Phospho-D-glycerate <=> Phosphoenolpyruvate + H2O (R00658, EC 4.2.1.11). Catalysed by enolase 1/2/3: eno (AOC20_04695).
6) Phosphoenolpyruvate <=> Oxaloacetate. Reaction R00345. No gene is listed for this step.
7) Oxaloacetate <=> (S)-Malate. Reaction R00342 (AOC20_03690), as in step 4 of module M00173.
8) (S)-Malate <=> L-Malyl-CoA. Reaction R01256. No gene is listed for this step.
9) L-Malyl-CoA <=> Glyoxylate. Reaction R00473. No gene is listed for this step.
10) Glyoxylate <=> Glycine. Reaction R00588 (AOC20_06825), as in step 2 of module M00346.

Dimethylsulfoniopropionate (DMSP) degradation, demethylation pathway, DMSP => methanethiol (module M00990, partly present)
1) S,S-Dimethyl-beta-propiothetin <=> 3-(Methylthio)propanoate. Reaction R10333. No gene is listed for this step.
2) 3-(Methylthio)propanoate <=> 3-(Methylthio)propanoyl-CoA. ATP + 3-(Methylthio)propanoate + CoA <=> AMP + Diphosphate + 3-(Methylthio)propanoyl-CoA (R10820, EC 6.2.1.44). Catalysed by 3-(methylthio)propionyl---CoA ligase: AOC20_07230.
3) 3-(Methylthio)propanoyl-CoA <=> 3-(Methylthio)acryloyl-CoA. 3-(Methylthio)propanoyl-CoA + Acceptor <=> 3-(Methylthio)acryloyl-CoA + Reduced acceptor (R11130, EC 1.3.99.41). Catalysed by 3-(methylsulfanyl)propanoyl-CoA dehydrogenase: AOC20_07215.
4) 3-(Methylthio)acryloyl-CoA <=> Methanethiol + Acetaldehyde. Reaction R10936. No gene is listed for this step.

Further reactions
- Acetyl-CoA <=> Malonyl-CoA. ATP + Acetyl-CoA + HCO3- <=> ADP + Orthophosphate + Malonyl-CoA (R00742, EC 6.4.1.2). Catalysed by acetyl-CoA carboxylase, biotin carboxylase subunit: accC (AOC20_01120); acetyl-CoA carboxylase carboxyl transferase subunit alpha: AOC20_04195; acetyl-CoA carboxylase carboxyl transferase subunit beta: AOC20_03780; acetyl-CoA carboxylase biotin carboxyl carrier protein: AOC20_01125.
- 3-Hydroxypropionyl-CoA <=> Propenoyl-CoA. 3-Hydroxypropionyl-CoA <=> Propenoyl-CoA + H2O (R03045, EC 4.2.1.17). Catalysed by enoyl-CoA hydratase: AOC20_00835.
- Propenoyl-CoA <=> Propanoyl-CoA. Propanoyl-CoA + NADP+ <=> Propenoyl-CoA + NADPH + H+ (R00919, EC 1.3.1.-). Catalysed by acrylyl-CoA reductase (NADPH): AOC20_09215.
- Propanoyl-CoA <=> (S)-Methylmalonyl-CoA. ATP + Propanoyl-CoA + HCO3- <=> ADP + Orthophosphate + (S)-Methylmalonyl-CoA (R01859, EC 6.4.1.3). Catalysed by propionyl-CoA carboxylase alpha subunit: accC (AOC20_04525); propionyl-CoA carboxylase beta subunit: AOC20_04520.
- (R)-Methylmalonyl-CoA <=> Succinyl-CoA (R00833, EC 5.4.99.2). Catalysed by methylmalonyl-CoA mutase: scpA (AOC20_04510).
- 3-Methylfumaryl-CoA <=> (3S)-Citramalyl-CoA. 3-Methylfumaryl-CoA + H2O <=> (3S)-Citramalyl-CoA (R09282, EC 4.2.1.153). Catalysed by 3-methylfumaryl-CoA hydratase: AOC20_05995.
- Crotonoyl-CoA <=> (S)-3-Hydroxybutanoyl-CoA. (S)-3-Hydroxybutanoyl-CoA <=> Crotonoyl-CoA + H2O (R03026, EC 4.2.1.17). Catalysed by enoyl-CoA hydratase: AOC20_00835.
- Acetoacetyl-CoA <=> Acetyl-CoA. 2 Acetyl-CoA <=> CoA + Acetoacetyl-CoA (R00238, EC 2.3.1.9). Catalysed by acetyl-CoA C-acetyltransferase: AOC20_04595.
- Acetoacetyl-CoA <=> (R)-3-Hydroxybutanoyl-CoA. (R)-3-Hydroxybutanoyl-CoA + NADP+ <=> Acetoacetyl-CoA + NADPH + H+ (R01977, EC 1.1.1.36). Catalysed by acetoacetyl-CoA reductase: AOC20_04580.
- Oxaloacetate + Acetyl-CoA <=> Citrate. Citrate + CoA <=> Acetyl-CoA + H2O + Oxaloacetate (R00351, EC 2.3.3.1). Catalysed by citrate synthase: gltA (AOC20_03725).
- Isocitrate <=> Oxalosuccinate. Isocitrate + NADP+ <=> Oxalosuccinate + NADPH + H+ (R01899, EC 1.1.1.42). Catalysed by isocitrate dehydrogenase: AOC20_01970.
- Oxalosuccinate <=> 2-Oxoglutarate. Oxalosuccinate <=> 2-Oxoglutarate + CO2 (R00268, EC 1.1.1.42). Catalysed by isocitrate dehydrogenase: AOC20_01970.
- 2-Oxoglutarate <=> L-Glutamate. L-Glutamate + NADP+ + H2O <=> 2-Oxoglutarate + Ammonia + NADPH + H+ (R00248, EC 1.4.1.13). Catalysed by glutamate synthase (NADPH) large chain: AOC20_00510; glutamate synthase (NADPH) small chain: AOC20_00515.
- 5-Oxopentanoate <=> Glutarate. 5-Oxopentanoate + NAD+ + H2O <=> Glutarate + NADH + H+ (R02401, EC 1.2.1.20). Catalysed by succinate-semialdehyde dehydrogenase / glutarate-semialdehyde dehydrogenase: AOC20_01390.
- Glutarate <=> Glutaryl-CoA. Glutarate + Succinyl-CoA <=> Glutaryl-CoA + Succinate (R13035, EC 2.8.3.-). Catalysed by glutaryl-CoA transferase: AOC20_04455.
- Glutaryl-CoA <=> Crotonoyl-CoA. Glutaryl-CoA + Electron-transferring flavoprotein <=> Crotonoyl-CoA + Reduced electron-transferring flavoprotein + CO2 (R02488, EC 1.3.8.6). Catalysed by glutaryl-CoA dehydrogenase: AOC20_03975.
- 5-Carboxy-2-pentenoyl-CoA <=> (3S)-3-Hydroxyadipyl-CoA. 5-Carboxy-2-pentenoyl-CoA + H2O <=> (3S)-3-Hydroxyadipyl-CoA (R06942, EC 4.2.1.17). Catalysed by enoyl-CoA hydratase: AOC20_00835.
- (3S)-3-Hydroxyadipyl-CoA <=> 3-Oxoadipyl-CoA. (3S)-3-Hydroxyadipyl-CoA + NAD+ <=> 3-Oxoadipyl-CoA + NADH + H+ (R06941, EC 1.1.1.157). Catalysed by 3-hydroxybutyryl-CoA dehydrogenase: AOC20_03660, AOC20_07430, AOC20_07460.
- Acetate <=> Acetyl phosphate. ATP + Acetate <=> ADP + Acetyl phosphate (R00315, EC 2.7.2.1). Catalysed by acetate kinase: AOC20_04305.
- Acetate <=> Acetyl-CoA. ATP + Acetate + CoA <=> AMP + Diphosphate + Acetyl-CoA (R00235, EC 6.2.1.1). Catalysed by acetyl-CoA synthetase: acs (AOC20_05630).
- 10-Formyltetrahydrofolate <=> 5,10-Methenyltetrahydrofolate. 5,10-Methenyltetrahydrofolate + H2O <=> 10-Formyltetrahydrofolate + H+ (R01655, EC 3.5.4.9). Catalysed by methylenetetrahydrofolate dehydrogenase (NADP+) / methenyltetrahydrofolate cyclohydrolase: folD (AOC20_03565).
- 5,10-Methenyltetrahydrofolate <=> 5,10-Methylenetetrahydrofolate. 5,10-Methylenetetrahydrofolate + NADP+ <=> 5,10-Methenyltetrahydrofolate + NADPH (R01220, EC 1.5.1.5). Catalysed by methylenetetrahydrofolate dehydrogenase (NADP+) / methenyltetrahydrofolate cyclohydrolase: folD.
- 5,10-Methylenetetrahydrofolate <=> 5-Methyltetrahydrofolate. 5-Methyltetrahydrofolate + NAD+ <=> 5,10-Methylenetetrahydrofolate + NADH + H+ (R07168, EC 1.5.1.54). Catalysed by methylenetetrahydrofolate reductase (NADH): metF (AOC20_09300).
- (2R)-3-Sulfolactate <=> 3-Sulfopyruvate. (2R)-3-Sulfolactate + NAD+ <=> 3-Sulfopyruvate + NADH + H+ (R07136, EC 1.1.1.37). Catalysed by malate dehydrogenase: AOC20_03690.
- L-Aspartate <=> 4-Phospho-L-aspartate. ATP + L-Aspartate <=> ADP + 4-Phospho-L-aspartate (R00480, EC 2.7.2.4). Catalysed by aspartate kinase: AOC20_04205.
- 4-Phospho-L-aspartate <=> L-Aspartate 4-semialdehyde. L-Aspartate 4-semialdehyde + Orthophosphate + NADP+ <=> 4-Phospho-L-aspartate + NADPH + H+ (R02291, EC 1.2.1.11). Catalysed by aspartate-semialdehyde dehydrogenase: asd (AOC20_03750).
- 3-Oxopropanoate <=> Acetyl-CoA. 3-Oxopropanoate + CoA + NAD+ <=> Acetyl-CoA + CO2 + NADH + H+ (R00705, EC 1.2.1.18, 1.2.1.27). Catalysed by malonate-semialdehyde dehydrogenase (acetylating) / methylmalonate-semialdehyde dehydrogenase: AOC20_05045.
- 3-Oxopropanoate <=> Acetyl-CoA. 3-Oxopropanoate + CoA + NADP+ <=> Acetyl-CoA + CO2 + NADPH + H+ (R00706, EC 1.2.1.18). Catalysed by malonate-semialdehyde dehydrogenase (acetylating) / methylmalonate-semialdehyde dehydrogenase: AOC20_05045.
- (S)-Malate <=> Pyruvate + CO2. (S)-Malate + NADP+ <=> Pyruvate + CO2 + NADPH + H+ (R00216, EC 1.1.1.40). Catalysed by malate dehydrogenase (oxaloacetate-decarboxylating)(NADP+): AOC20_01195.
- Sulfate <=> Adenylyl sulfate. ATP + Sulfate <=> Diphosphate + Adenylyl sulfate (R00529, EC 2.7.7.4). Catalysed by sulfate adenylyltransferase subunit 1: AOC20_02475; sulfate adenylyltransferase subunit 2: cysD (AOC20_02480).
- 3'-Phosphoadenylyl sulfate <=> Sulfite. Thioredoxin + 3'-Phosphoadenylyl sulfate <=> Thioredoxin disulfide + Sulfite + Adenosine 3',5'-bisphosphate (R02021, EC 1.8.4.8). Catalysed by phosphoadenosine phosphosulfate reductase: AOC20_02485.
- Sulfite <=> Hydrogen sulfide. Hydrogen sulfide + 3 NADP+ + 3 H2O <=> Sulfite + 3 NADPH + 3 H+ (R00858, EC 1.8.1.2). Catalysed by sulfite reductase (NADPH) hemoprotein beta-component: AOC20_01820.
- Thiosulfate <=> Sulfate. Thiosulfate + 5 H2O + 8 Ferricytochrome c <=> 2 Sulfate + 8 Ferrocytochrome c + 10 H+ (R10151). Catalysed by L-cysteine S-thiosulfotransferase: soxA (AOC20_03900), soxA (AOC20_05715); L-cysteine S-thiosulfotransferase: soxX (AOC20_03905), soxX (AOC20_05730); S-sulfosulfanyl-L-cysteine sulfohydrolase: soxB (AOC20_03910); sulfane dehydrogenase subunit SoxC: soxC (AOC20_03880); sulfur-oxidizing protein SoxY: soxY (AOC20_03890), AOC20_05725; sulfur-oxidizing protein SoxZ: soxZ (AOC20_03895), AOC20_05720; S-disulfanyl-L-cysteine oxidoreductase SoxD: AOC20_03885.
- Hydrogen sulfide <=> Sulfur. Hydrogen sulfide + 2 Ferricytochrome c <=> Sulfur + 2 Ferrocytochrome c + 2 H+ (R09499, EC 1.8.2.3). Catalysed by sulfide dehydrogenase [flavocytochrome c] flavoprotein chain: AOC20_06035; cytochrome subunit of sulfide dehydrogenase: AOC20_06030.
- (Z)-But-2-ene-1,2,3-tricarboxylate <=> (2S,3R)-3-Hydroxybutane-1,2,3-tricarboxylate. (2S,3R)-3-Hydroxybutane-1,2,3-tricarboxylate <=> (Z)-But-2-ene-1,2,3-tricarboxylate + H2O (R04425, EC 4.2.1.99). Catalysed by aconitate hydratase 2 / 2-methylisocitrate dehydratase: AOC20_04675.
- Glycolate <=> Glyoxylate. Glycolate + NADP+ <=> Glyoxylate + NADPH + H+ (R00465, EC 1.1.1.79). Catalysed by glyoxylate/hydroxypyruvate/2-ketogluconate reductase: AOC20_02070.
- Glycolate <=> Glyoxylate. Glycolate + Oxygen <=> Glyoxylate + Hydrogen peroxide (R00475, EC 1.1.3.15). Catalysed by glycolate dehydrogenase FAD-linked subunit: AOC20_08245; glycolate dehydrogenase FAD-binding subunit: glcE (AOC20_08250); glycolate dehydrogenase iron-sulfur subunit: glcF (AOC20_08255).
- Glycolate <=> Glyoxylate. Glycolate + Acceptor <=> Glyoxylate + Reduced acceptor (R00476, EC 1.1.99.14). Catalysed by glycolate dehydrogenase FAD-linked subunit: AOC20_08245; glycolate dehydrogenase FAD-binding subunit: glcE; glycolate dehydrogenase iron-sulfur subunit: glcF.
- (S)-Malate <=> Glyoxylate. (S)-Malate + CoA <=> Acetyl-CoA + H2O + Glyoxylate (R00472, EC 2.3.3.9). Catalysed by malate synthase: AOC20_03405.
- Pyruvate <=> Phosphoenolpyruvate. ATP + Pyruvate <=> ADP + Phosphoenolpyruvate (R00200, EC 2.7.1.40). Catalysed by pyruvate kinase: pyk (AOC20_08410).
- Pyruvate <=> Acetyl-CoA. Pyruvate + CoA + NAD+ <=> Acetyl-CoA + CO2 + NADH + H+ (R00209, EC 1.2.1.104). Catalysed by pyruvate dehydrogenase E1 component: aceE (AOC20_03580); dihydrolipoyl dehydrogenase: lpdA (AOC20_03590), lpdA (AOC20_04105); pyruvate dehydrogenase E2 component (dihydrolipoyllysine-residue acetyltransferase): aceF (AOC20_03585).
- Succinate semialdehyde <=> Succinate. Succinate semialdehyde + NAD+ + H2O <=> Succinate + NADH + H+ (R00713, EC 1.2.1.16). Catalysed by succinate-semialdehyde dehydrogenase / glutarate-semialdehyde dehydrogenase: AOC20_01390.
- Succinate semialdehyde <=> Succinate. Succinate semialdehyde + NADP+ + H2O <=> Succinate + NADPH + H+ (R00714, EC 1.2.1.16, 1.2.1.79). Catalysed by succinate-semialdehyde dehydrogenase / glutarate-semialdehyde dehydrogenase: AOC20_01390.
- (S)-3-Hydroxybutanoyl-CoA <=> Acetoacetyl-CoA. (S)-3-Hydroxybutanoyl-CoA + NADP+ <=> Acetoacetyl-CoA + NADPH + H+ (R01976, EC 1.1.1.157). Catalysed by 3-hydroxybutyryl-CoA dehydrogenase: AOC20_03660, AOC20_07430, AOC20_07460.
- Oxaloacetate <=> Phosphoenolpyruvate. GTP + Oxaloacetate <=> GDP + Phosphoenolpyruvate + CO2 (R00431, EC 4.1.1.32). Catalysed by phosphoenolpyruvate carboxykinase (GTP): AOC20_09675.
- Oxaloacetate <=> Phosphoenolpyruvate. ITP + Oxaloacetate <=> IDP + Phosphoenolpyruvate + CO2 (R00726, EC 4.1.1.32). Catalysed by phosphoenolpyruvate carboxykinase (GTP): AOC20_09675.
- L-Glutamate <=> L-Glutamine. 2 L-Glutamate + NADP+ <=> L-Glutamine + 2-Oxoglutarate + NADPH + H+ (R00114, EC 1.4.1.13). Catalysed by glutamate synthase (NADPH) large chain: AOC20_00510; glutamate synthase (NADPH) small chain: AOC20_00515.
- 2-Oxoglutarate <=> Succinyl-CoA. 2-Oxoglutarate + CoA + NAD+ <=> Succinyl-CoA + CO2 + NADH + H+ (R08549, EC 1.2.1.105). Catalysed by 2-oxoglutarate dehydrogenase E1 component: AOC20_04095; dihydrolipoyl dehydrogenase: lpdA; 2-oxoglutarate dehydrogenase E2 component (dihydrolipoamide succinyltransferase): odhB (AOC20_04100).
- L-Glutamate <=> L-Glutamyl-tRNA(Glu). tRNA(Glu) + L-Glutamate + ATP <=> L-Glutamyl-tRNA(Glu) + Diphosphate + AMP (R05578, EC 6.1.1.17). Catalysed by glutamyl-tRNA synthetase: AOC20_04710.
- L-Glutamyl-tRNA(Glu) <=> (S)-4-Amino-5-oxopentanoate. L-Glutamyl-tRNA(Glu) + NADPH + H+ <=> (S)-4-Amino-5-oxopentanoate + tRNA(Glu) + NADP+ (R04109, EC 1.2.1.70). Catalysed by glutamyl-tRNA reductase: AOC20_00760.
- (S)-4-Amino-5-oxopentanoate <=> 5-Aminolevulinate. 5-Aminolevulinate <=> (S)-4-Amino-5-oxopentanoate (R02272, EC 5.4.3.8). Catalysed by glutamate-1-semialdehyde 2,1-aminomutase: hemL (AOC20_01270), AOC20_04250.
- 5-Aminolevulinate <=> Porphobilinogen. 2 5-Aminolevulinate <=> Porphobilinogen + 2 H2O (R00036, EC 4.2.1.24). Catalysed by porphobilinogen synthase: hemB (AOC20_00455).
- Porphobilinogen <=> Hydroxymethylbilane. 4 Porphobilinogen + H2O <=> Hydroxymethylbilane + 4 Ammonia (R00084, EC 2.5.1.61). Catalysed by hydroxymethylbilane synthase: hemC (AOC20_06570).
- Hydroxymethylbilane <=> Uroporphyrinogen III. Hydroxymethylbilane <=> Uroporphyrinogen III + H2O (R03165, EC 4.2.1.75). Catalysed by uroporphyrinogen-III synthase: AOC20_06565.
- Uroporphyrinogen III <=> Precorrin 2. 2 S-Adenosyl-L-methionine + Uroporphyrinogen III <=> 2 S-Adenosyl-L-homocysteine + Precorrin 2 (R03194, EC 2.1.1.107). Catalysed by uroporphyrin-III C-methyltransferase: cobA (AOC20_01810).
- Isocitrate <=> Glyoxylate. Isocitrate <=> Succinate + Glyoxylate (R00479, EC 4.1.3.1). Catalysed by isocitrate/methylisocitrate lyase: aceA (AOC20_02380).
- D-Ribose 5-phosphate <=> 5-Phospho-alpha-D-ribose 1-diphosphate. ATP + D-Ribose 5-phosphate <=> AMP + 5-Phospho-alpha-D-ribose 1-diphosphate (R01049, EC 2.7.6.1). Catalysed by ribose-phosphate pyrophosphokinase: AOC20_08895.
- L-Serine <=> O-Acetyl-L-serine. L-Serine + Acetyl-CoA <=> O-Acetyl-L-serine + CoA (R00586, EC 2.3.1.30). Catalysed by serine O-acetyltransferase: cysE (AOC20_04155).
- L-Serine <=> 5,10-Methylenetetrahydromethanopterin. L-Serine + 5,6,7,8-Tetrahydromethanopterin <=> 5,10-Methylenetetrahydromethanopterin + Glycine + H2O (R09099, EC 2.1.2.1). Catalysed by glycine hydroxymethyltransferase: AOC20_01475.
- 2-Phospho-D-glycerate <=> 3-Phospho-D-glycerate (R01518, EC 5.4.2.11). Catalysed by 2,3-bisphosphoglycerate-dependent phosphoglycerate mutase: gpmA (AOC20_09035); 2,3-bisphosphoglycerate-dependent phosphoglycerate mutase: AOC20_09505.
- alpha-D-Glucose 6-phosphate <=> beta-D-Fructose 6-phosphate (R02740, EC 5.3.1.9). Catalysed by glucose-6-phosphate isomerase: pgi.
- 4-Maleylacetoacetate <=> 4-Fumarylacetoacetate (R03181, EC 5.2.1.2). Catalysed by maleylacetoacetate isomerase: maiA (AOC20_08540).
- 3-Fumarylpyruvate <=> Fumarate + Pyruvate. 3-Fumarylpyruvate + H2O <=> Fumarate + Pyruvate (R01085, EC 3.7.1.20). Catalysed by fumarylpyruvate hydrolase: AOC20_03160.
- Formate <=> CO2. Formate + NAD+ <=> H+ + CO2 + NADH (R00519, EC 1.17.1.9). Catalysed by formate dehydrogenase major subunit: AOC20_02865, fdhF (AOC20_05430); formate dehydrogenase iron-sulfur subunit: AOC20_02870; formate dehydrogenase subunit gamma: AOC20_02880; formate dehydrogenase beta subunit: AOC20_05435.
- D-Gluconic acid <=> 2-Keto-D-gluconic acid. D-Gluconic acid + NADP+ <=> 2-Keto-D-gluconic acid + NADPH + H+ (R01739, EC 1.1.1.215). Catalysed by glyoxylate/hydroxypyruvate/2-ketogluconate reductase: AOC20_02070.
- L-Aspartate 4-semialdehyde <=> (2S,4S)-4-Hydroxy-2,3,4,5-tetrahydrodipicolinate. L-Aspartate 4-semialdehyde + Pyruvate <=> (2S,4S)-4-Hydroxy-2,3,4,5-tetrahydrodipicolinate + H2O (R10147, EC 4.3.3.7). Catalysed by 4-hydroxy-tetrahydrodipicolinate synthase: AOC20_04130, AOC20_07440.
- O-Succinyl-L-homoserine + Hydrogen sulfide <=> L-Homocysteine + Succinate (R01288, EC 2.5.1.-). Catalysed by O-succinylhomoserine sulfhydrylase: AOC20_03805.
- Thiosulfate <=> Sulfite. Thiosulfate + Cyanide ion <=> Sulfite + Thiocyanate (R01931, EC 2.8.1.1). Catalysed by thiosulfate/3-mercaptopyruvate sulfurtransferase: AOC20_03850, AOC20_07895.
- D-Glucose 1-phosphate <=> UDP-glucose. UTP + D-Glucose 1-phosphate <=> Diphosphate + UDP-glucose (R00289, EC 2.7.7.9). Catalysed by UTP--glucose-1-phosphate uridylyltransferase: galU (AOC20_07940).
- UDP-glucose <=> UDP-glucuronate. UDP-glucose + H2O + 2 NAD+ <=> UDP-glucuronate + 2 NADH + 2 H+ (R00286, EC 1.1.1.22). Catalysed by UDPglucose 6-dehydrogenase: AOC20_07265.
- O-Phospho-L-serine <=> L-Serine. O-Phospho-L-serine + H2O <=> L-Serine + Orthophosphate (R00582, EC 3.1.3.3). Catalysed by phosphoserine phosphatase: serB (AOC20_04600).
- D-Fructose 1-phosphate <=> Glycerone phosphate. D-Fructose 1-phosphate <=> Glycerone phosphate + D-Glyceraldehyde (R02568, EC 4.1.2.13). Catalysed by fructose-bisphosphate aldolase, class II: AOC20_08405.
- D-Glucose 1-phosphate <=> alpha-D-Glucose 6-phosphate (R00959, EC 5.4.2.2). Catalysed by phosphomannomutase / phosphoglucomutase: AOC20_05380.
- Pyridoxamine <=> Pyridoxal. Pyridoxamine + H2O + Oxygen <=> Pyridoxal + Ammonia + Hydrogen peroxide (R01710, EC 1.4.3.5). Catalysed by pyridoxamine 5'-phosphate oxidase: pdxH (AOC20_06535).
- Pyridoxine <=> Pyridoxal. Pyridoxine + Oxygen <=> Pyridoxal + Hydrogen peroxide (R01711, EC 1.4.3.5). Catalysed by pyridoxamine 5'-phosphate oxidase: pdxH.
- L-Homoserine <=> O-Phospho-L-homoserine. ATP + L-Homoserine <=> ADP + O-Phospho-L-homoserine (R01771, EC 2.7.1.39). Catalysed by homoserine kinase type II: AOC20_07920.
- O-Phospho-L-homoserine <=> L-Threonine. O-Phospho-L-homoserine + H2O <=> L-Threonine + Orthophosphate (R01466, EC 4.2.3.1). Catalysed by threonine synthase: AOC20_02345.
- L-Homoserine <=> L-Aspartate 4-semialdehyde. L-Homoserine + NAD+ <=> L-Aspartate 4-semialdehyde + NADH + H+ (R01773, EC 1.1.1.3). Catalysed by homoserine dehydrogenase: AOC20_02340.
- L-Homoserine <=> L-Aspartate 4-semialdehyde. L-Homoserine + NADP+ <=> L-Aspartate 4-semialdehyde + NADPH + H+ (R01775, EC 1.1.1.3). Catalysed by homoserine dehydrogenase: AOC20_02340.
- L-Homoserine <=> O-Succinyl-L-homoserine. Succinyl-CoA + L-Homoserine <=> CoA + O-Succinyl-L-homoserine (R01777, EC 2.3.1.46). Catalysed by homoserine O-acetyltransferase/O-succinyltransferase: AOC20_09350.
- N-Succinyl-LL-2,6-diaminoheptanedioate <=> LL-2,6-Diaminoheptanedioate. N-Succinyl-LL-2,6-diaminoheptanedioate + H2O <=> Succinate + LL-2,6-Diaminoheptanedioate (R02734, EC 3.5.1.18). Catalysed by succinyl-diaminopimelate desuccinylase: dapE (AOC20_02580).
- LL-2,6-Diaminoheptanedioate <=> meso-2,6-Diaminoheptanedioate (R02735, EC 5.1.1.7). Catalysed by diaminopimelate epimerase: dapF (AOC20_09325).
- meso-2,6-Diaminoheptanedioate <=> L-Lysine. meso-2,6-Diaminoheptanedioate <=> L-Lysine + CO2 (R00451, EC 4.1.1.20). Catalysed by diaminopimelate decarboxylase: lysA (AOC20_00470).
- 2-Carboxy-2,5-dihydro-5-oxofuran-2-acetate <=> 2-Oxo-2,3-dihydrofuran-5-acetate. 2-Carboxy-2,5-dihydro-5-oxofuran-2-acetate <=> 2-Oxo-2,3-dihydrofuran-5-acetate + CO2 (R03470, EC 4.1.1.44). Catalysed by 4-carboxymuconolactone decarboxylase: AOC20_04895.
- 3-Hydroxy-3-(4-methylpent-3-en-1-yl)glutaryl-CoA <=> 7-Methyl-3-oxo-6-octenoyl-CoA. 3-Hydroxy-3-(4-methylpent-3-en-1-yl)glutaryl-CoA <=> 7-Methyl-3-oxo-6-octenoyl-CoA + Acetate (R08090, EC 4.1.3.4). Catalysed by hydroxymethylglutaryl-CoA lyase: AOC20_07045.
- (2E)-5-Methylhexa-2,4-dienoyl-CoA <=> 3-Hydroxy-5-methylhex-4-enoyl-CoA. (2E)-5-Methylhexa-2,4-dienoyl-CoA + H2O <=> 3-Hydroxy-5-methylhex-4-enoyl-CoA (R08093, EC 4.2.1.17). Catalysed by enoyl-CoA hydratase: AOC20_00835.
- O-Phospho-L-serine <=> 3-Phosphonooxypyruvate. O-Phospho-L-serine + 2-Oxoglutarate <=> 3-Phosphonooxypyruvate + L-Glutamate (R04173, EC 2.6.1.52). Catalysed by phosphoserine aminotransferase: serC (AOC20_07310).
- 2,3,4,5-Tetrahydrodipicolinate <=> (2S,4S)-4-Hydroxy-2,3,4,5-tetrahydrodipicolinate. 2,3,4,5-Tetrahydrodipicolinate + NAD+ + H2O <=> (2S,4S)-4-Hydroxy-2,3,4,5-tetrahydrodipicolinate + NADH + H+ (R04198, EC 1.17.1.8). Catalysed by 4-hydroxy-tetrahydrodipicolinate reductase: dapB (AOC20_01230).
- 2,3,4,5-Tetrahydrodipicolinate <=> (2S,4S)-4-Hydroxy-2,3,4,5-tetrahydrodipicolinate. 2,3,4,5-Tetrahydrodipicolinate + NADP+ + H2O <=> (2S,4S)-4-Hydroxy-2,3,4,5-tetrahydrodipicolinate + NADPH + H+ (R04199, EC 1.17.1.8). Catalysed by 4-hydroxy-tetrahydrodipicolinate reductase: dapB.
- Protoanemonin <=> cis-Acetylacrylate. Protoanemonin + H2O <=> cis-Acetylacrylate (R05510, EC 3.1.1.45). Catalysed by carboxymethylenebutenolidase: AOC20_07905.
- 2,3,4,5-Tetrahydrodipicolinate <=> N-Succinyl-2-L-amino-6-oxoheptanedioate. Succinyl-CoA + 2,3,4,5-Tetrahydrodipicolinate + H2O <=> CoA + N-Succinyl-2-L-amino-6-oxoheptanedioate (R04365, EC 2.3.1.117). Catalysed by 2,3,4,5-tetrahydropyridine-2,6-dicarboxylate N-succinyltransferase: dapD (AOC20_02585).
- N-Succinyl-LL-2,6-diaminoheptanedioate <=> N-Succinyl-2-L-amino-6-oxoheptanedioate. N-Succinyl-LL-2,6-diaminoheptanedioate + 2-Oxoglutarate <=> N-Succinyl-2-L-amino-6-oxoheptanedioate + L-Glutamate (R04475, EC 2.6.1.17). Catalysed by acetylornithine/N-succinyldiaminopimelate aminotransferase: AOC20_07980.
- cis-4-Carboxymethylenebut-2-en-4-olide <=> 2-Maleylacetate. cis-4-Carboxymethylenebut-2-en-4-olide + H2O <=> 2-Maleylacetate (R03893, EC 3.1.1.45). Catalysed by carboxymethylenebutenolidase: AOC20_07905.
- Chloroacetic acid <=> Glycolate. Chloroacetic acid + H2O <=> Glycolate + Hydrochloric acid (R05287, EC 3.8.1.2, 3.8.1.3). Catalysed by 2-haloacid dehalogenase: AOC20_09540; haloacetate dehalogenase: AOC20_04875.
- Hydroxylaminobenzene <=> 2-Aminophenol. 2-Aminophenol <=> Hydroxylaminobenzene (R05383, EC 5.4.4.1). Catalysed by (hydroxyamino)benzene mutase: AOC20_09610.
- cis-2-Chloro-4-carboxymethylenebut-2-en-1,4-olide <=> 2-Chloromaleylacetate. cis-2-Chloro-4-carboxymethylenebut-2-en-1,4-olide + H2O <=> 2-Chloromaleylacetate (R05511, EC 3.1.1.45). Catalysed by carboxymethylenebutenolidase: AOC20_07905.
- trans-4-Carboxymethylenebut-2-en-4-olide <=> 2-Maleylacetate. trans-4-Carboxymethylenebut-2-en-4-olide + H2O <=> 2-Maleylacetate (R06838, EC 3.1.1.45). Catalysed by carboxymethylenebutenolidase: AOC20_07905.
- 2,5-Dichloro-carboxymethylenebut-2-en-4-olide <=> 2,5-Dichloro-4-oxohex-2-enedioate. 2,5-Dichloro-carboxymethylenebut-2-en-4-olide + H2O <=> 2,5-Dichloro-4-oxohex-2-enedioate (R06835, EC 3.1.1.45). Catalysed by carboxymethylenebutenolidase: AOC20_07905.
- Trinitrotoluene <=> 4-Hydroxylamino-2,6-dinitrotoluene. Trinitrotoluene + 2 NADPH + 2 H+ <=> 4-Hydroxylamino-2,6-dinitrotoluene + 2 NADP+ + H2O (R08014, EC 1.-.-.-). Catalysed by N-ethylmaleimide reductase: AOC20_02960.
- Trinitrotoluene <=> 4-Hydroxylamino-2,6-dinitrotoluene. Trinitrotoluene + 2 NADH + 2 H+ <=> 4-Hydroxylamino-2,6-dinitrotoluene + 2 NAD+ + H2O (R08017, EC 1.-.-.-). Catalysed by N-ethylmaleimide reductase: AOC20_02960.
- Trinitrotoluene <=> 2-Hydroxylamino-4,6-dinitrotoluene. Trinitrotoluene + 2 NADH + 2 H+ <=> 2-Hydroxylamino-4,6-dinitrotoluene + 2 NAD+ + H2O (R08042, EC 1.-.-.-). Catalysed by N-ethylmaleimide reductase: AOC20_02960.
- 5-Fluoromuconolactone <=> 2-Maleylacetate. 5-Fluoromuconolactone + H2O <=> 2-Maleylacetate + Hydrofluoric acid (R08120, EC 3.1.1.45). Catalysed by carboxymethylenebutenolidase: AOC20_07905.
- 4-Fluoromuconolactone <=> 2-Maleylacetate. 4-Fluoromuconolactone + H2O <=> 2-Maleylacetate + Hydrofluoric acid (R08121, EC 3.1.1.45). Catalysed by carboxymethylenebutenolidase: AOC20_07905.
- 2,3,5-Trichlorodienelactone <=> 2,3,5-Trichloromaleylacetate. 2,3,5-Trichlorodienelactone + H2O <=> 2,3,5-Trichloromaleylacetate (R09136, EC 3.1.1.45). Catalysed by carboxymethylenebutenolidase: AOC20_07905.
- 3-Chloro-2-methyldienelactone <=> 3-Chloro-2-methylmaleylacetate. 3-Chloro-2-methyldienelactone + H2O <=> 3-Chloro-2-methylmaleylacetate (R09220, EC 3.1.1.45). Catalysed by carboxymethylenebutenolidase: AOC20_07905.
- 2-Chloro-5-methyl-cis-dienelactone <=> 2-Chloro-5-methylmaleylacetate. 2-Chloro-5-methyl-cis-dienelactone + H2O <=> 2-Chloro-5-methylmaleylacetate (R09222, EC 3.1.1.45). Catalysed by carboxymethylenebutenolidase: AOC20_07905.
- 3-Hydroxyaminophenol <=> Aminohydroquinone (R06988, EC 5.4.4.3). Catalysed by 3-(hydroxyamino)phenol mutase: glnA (AOC20_03520).
- 3-Hydroxyaminophenol <=> 4-Aminocatechol (R09284, EC 5.4.4.3). Catalysed by 3-(hydroxyamino)phenol mutase: glnA.
- Oxamate <=> Ammonia + Oxalate. Oxamate + H2O <=> Oxalate + Ammonia (R11617, EC 3.5.1.126). Catalysed by oxamate amidohydrolase: AOC20_08530.

Other genes on the map
- fdx (AOC20_02465): ISC system 2Fe-2S type ferredoxin [K04755]

Modules complete in this genome
- Pentose phosphate pathway, non-oxidative phase, fructose-6P => ribose-5P (M00007)
- Sulfur oxidation, SOX system, thiosulfate => sulfate (M00595)
- Sulfide oxidation, sulfide => sulfur (M00985)

Related pathways
- Glycolysis / Gluconeogenesis; Citrate cycle (TCA cycle); Pentose phosphate pathway; Fructose and mannose metabolism; Purine metabolism; Glycine, serine and threonine metabolism; Lysine biosynthesis; Lysine degradation; Tyrosine metabolism; Phenylalanine metabolism; Chlorocyclohexane and chlorobenzene degradation; Benzoate degradation; Fluorobenzoate degradation; Inositol phosphate metabolism; Pyruvate metabolism; Toluene degradation; Chloroalkane and chloroalkene degradation; Aminobenzoate degradation; Glyoxylate and dicarboxylate metabolism; Nitrotoluene degradation; Methane metabolism; Carbon fixation by Calvin cycle; Other carbon fixation pathways; Vitamin B6 metabolism; Nicotinate and nicotinamide metabolism; Pinene, camphor and geraniol degradation; Nitrogen metabolism; Sulfur metabolism
